P3_C8 (Mvgnu/glyclact): One carbon pool by folate
Organism: an organism or community that the file does not name
3 reactions and 1 gene.
The model file names no subsystems; reactions are grouped by the subsystem or pathway that their identifiers have in BiGG, VMH, KEGG or MetaCyc, so a group may be only a fragment of its pathway.

reaction | equation | compartment | EC | gene rule | PMID
DHFR2i: Dihydrofolate reductase (NAD+) | 7,8-Dihydrofolate + H+ + Nicotinamide adenine dinucleotide - reduced -> Nicotinamide adenine dinucleotide + 5,6,7,8-Tetrahydrofolate | cytosol | 1.5.1.3 | - | -
GCCb: Glycine cleavage complex | S Aminomethyldihydrolipoylprotein CH6NS2X + 5,6,7,8-Tetrahydrofolate -> Dihydrolipolprotein H2S2X + 5,10-Methylenetetrahydrofolate + Ammonium | cytosol | 2.1.2.10 | BCBOFKEN_00144 | -
FGFT_1 | N1-(5-Phospho-D-ribosyl)glycinamide + H2O + 5,10-Methenyltetrahydrofolate -> N2-Formyl-N1-(5-phospho-D-ribosyl)glycinamide + 2 H+ + 5,6,7,8-Tetrahydrofolate | cytosol | - | - | -